Vitamin B6 metabolism in an organism or community that the file does not name
Subsystem of bin22.fa_assembly.RAST.mdl (vicru93/Community-scale-metabolic-modelling-in-AD), a genome-scale metabolic model of an organism or community that the file does not name. It holds 3 reactions and 8 genes.
The model file names no subsystems; reactions are grouped by the subsystem or pathway that their identifiers have in BiGG, VMH, KEGG or MetaCyc, so a group may be only a fragment of its pathway.

1. NAD-dependent threonine 4-phosphate dehydrogenase (rxn03951_c0), EC 1.1.1.262
   NAD + 4-(Phosphonooxy)-threonine <-> NADH + H+ + 2-Amino-3-oxo-4-phosphonooxybutyrate  (cytosol)
   Genes: bin22.fa_assembly.RAST.CDS.573 and bin22.fa_assembly.RAST.CDS.573_mRNA

2. Pyridoxal 5-phosphate synthase (rxn05144_c0)
   L-Glutamine + Glyceraldehyde3-phosphate + D-Ribulose5-phosphate -> 3 H2O + Phosphate + Pyridoxal phosphate + L-Glutamate + H+  (cytosol)
   Genes: bin22.fa_assembly.RAST.CDS.610_mRNA and bin22.fa_assembly.RAST.CDS.610 and bin22.fa_assembly.RAST.CDS.609 and bin22.fa_assembly.RAST.CDS.609_mRNA

3. O-Phospho-4-hydroxy-L-threonine:2-oxoglutarate aminotransferase (rxn03445_c0), EC 2.6.1.52
   2-Oxoglutarate + 4-(Phosphonooxy)-threonine <-> L-Glutamate + 2-Oxo-3-hydroxy-4-phosphobutanoate  (cytosol)
   Genes: bin22.fa_assembly.RAST.CDS.1218_mRNA and bin22.fa_assembly.RAST.CDS.1218